One subsystem of metacyc_16_0_correct_with_REVERSE (sthiele/pyasp), a genome-scale metabolic model of an organism or community that the file does not name: 5 reactions.
The model file names no subsystems; reactions are grouped by the subsystem or pathway that their identifiers have in BiGG, VMH, KEGG or MetaCyc, so a group may be only a fragment of its pathway.

reaction | equation | compartment | EC | gene rule | PMID
R265-RXN | cyclohex-1,5-diene-1-carbonyl-CoA: C28H38N7O17P3S + a reduced electron acceptor: → cyclohex-1-ene-1-carboxyl-CoA: C28H40N7O17P3S + an oxidized electron acceptor: | CCO-CYTOSOL | - | - | -
rxn03879 | cyclohex-1-ene-1-carboxyl-CoA: C28H40N7O17P3S + H2O: H2O → 2-hydroxy-cyclohexane-1-carboxyl-CoA: C28H42N7O18P3S | CCO-CYTOSOL | - | - | -
rxn03864 | 2-hydroxy-cyclohexane-1-carboxyl-CoA: C28H42N7O18P3S + NAD+: C21H26N7O14P2 → H+: H + 2-ketocyclohexane-1-carboxyl-CoA: C28H40N7O18P3S + NADH: C21H27N7O14P2 | CCO-CYTOSOL | - | - | -
rxn03871 | 2-ketocyclohexane-1-carboxyl-CoA: C28H40N7O18P3S + H2O: H2O → H+: H + pimeloyl-CoA: C28H41N7O19P3S | CCO-CYTOSOL | - | - | -
dicarboxylate enoyl-coa hydratase (c7:0) | 6-carboxyhex-2-enoyl-CoA: C28H39N7O19P3S + H2O: H2O → 3-hydroxypimelyl-CoA: C28H41N7O20P3S | CCO-CYTOSOL | - | - | -

Subsystem: benzoyl-CoA degradation III (anaerobic)